AGORA2 Escherichia coli DEC1C: genome-scale metabolic model of Escherichia coli DEC1C (version 2.01)
AGORA2 reconstructs the metabolism of human-associated microbes: drafts from KBase/ModelSEED refined with the DEMETER pipeline (Heinken et al. 2023, PMID 36658342).

The model has 3561 reactions, 3099 metabolites and 1423 genes. Metabolites by compartment: cytosol 1999, extracellular space 550, periplasm 550.

Subsystems (reactions, genes):
- Transport, periplasmatic: 1137, 0
- Exchange/demand reaction: 570, 118
- Glycerophospholipid metabolism: 204, 73
- Drug metabolism: 182, 4
- Fatty acid synthesis: 133, 14
- Nucleotide interconversion: 87, 79
- Arginine and proline metabolism: 44, 68
- Cell wall biosynthesis: 39, 36
- Reactions with no subsystem: 39, 18
- Glycolysis/gluconeogenesis: 38, 71
- Xenobiotics metabolism: 35, 44
- Pyruvate metabolism: 34, 80
- Valine, leucine, and isoleucine metabolism: 32, 36
- Pentose and glucuronate interconversions: 32, 59
- Pentose phosphate pathway: 31, 46
- Fructose and mannose metabolism: 31, 63
- Lipopolysaccharide biosynthesis: 31, 32
- Methionine and cysteine metabolism: 30, 42
- Folate metabolism: 29, 32
- Ubiquinone and other terpenoid-quinone biosynthesis: 27, 17
- Citric acid cycle: 26, 46
- Starch and sucrose metabolism: 26, 29
- Flavonoid, isoflavonoid, and polyphenol metabolism: 23, 23
- Glycine, serine, alanine, and threonine metabolism: 23, 46
- Pyrimidine synthesis: 23, 21
- Lysine metabolism: 21, 26
- Fatty acid oxidation: 21, 22
- Vitamin B12 metabolism: 21, 15
- Glyoxylate and dicarboxylate metabolism: 20, 41
- NAD metabolism: 20, 31
- Terpenoid backbone biosynthesis: 20, 17
- Phenylalanine metabolism: 20, 25
- Tryptophan metabolism: 18, 26
- Aminosugar metabolism: 18, 30
- Peptide metabolism: 18, 10
- Propanoate metabolism: 17, 37
- Biotin metabolism: 17, 11
- Purine catabolism: 17, 28
- Pyrimidine catabolism: 16, 21
- Miscellaneous: 16, 32
- Vitamin B2 metabolism: 16, 22
- Histidine metabolism: 16, 19
- Vitamin B6 metabolism: 15, 23
- Thiamine metabolism: 15, 23
- Galactose metabolism: 15, 23
- Sulfur metabolism: 14, 22
- CoA synthesis: 13, 11
- Purine synthesis: 13, 15
- Sphingolipid metabolism: 13, 8
- Glutathione metabolism: 12, 24
- Glutamate metabolism: 12, 21
- Alanine and aspartate metabolism: 12, 18
- Inositol phosphate metabolism: 11, 10
- Tyrosine metabolism: 10, 24
- Butanoate metabolism: 9, 10
- Heme synthesis: 9, 12
- Ascorbate and aldarate metabolism: 8, 12
- Beta-alanine metabolism: 8, 19
- Urea cycle: 8, 17
- N-glycan degradation: 8, 9
- Bile acid metabolism: 6, 2
- Plant polysaccharide degradation: 6, 6
- Nucleotide sugar metabolism: 6, 9
- Others: 6, 8
- Methane metabolism: 5, 6
- Cholesterol metabolism: 5, 6
- O-glycan degradation: 5, 3
- Unassigned: 5, 8
- Aminobenzoate degradation: 4, 6
- Nucleotide salvage pathway: 4, 6
- Phenylpropanoid biosynthesis: 4, 2
- Squalene and cholesterol synthesis: 4, 8
- Primary amine metabolism: 4, 4
- Geraniol degradation: 4, 9
- Nitrogen metabolism: 4, 4
- Vitamin A metabolism: 4, 16
- Zeatin biosynthesis: 3, 3
- Fluorobenzoate degradation: 3, 1
- Benzoate degradation: 3, 2
- Steroid metabolism: 3, 5
- Tetrahydrobiopterin metabolism: 3, 2
- Fatty acid biosynthesis: 3, 2
- Taurine and hypotaurine metabolism: 3, 7
- ROS detoxification: 3, 9
- Toluene degradation: 2, 3
- Atrazine degradation: 2, 2
- Biosynthesis of siderophore group nonribosomal peptides: 2, 4
- Nicotine degradation: 2, 2
- tRNA Charging: 2, 3
- Bile acid synthesis: 2, 14
- Histone phosphorylation: 2, 7
- Limonene and pinene degradation: 2, 3
- Naphthalene degradation: 2, 4
- CoA catabolism: 2, 3
- Isoquinoline alkaloid biosynthesis: 2, 2
- Selenoamino acid metabolism: 2, 5
- Carbon fixation pathways in prokaryotes: 1, 4
- Glycine, serine and threonine metabolism: 1, 1
- Transport, extracellular: 1, 0
- C5-branched dibasic acid metabolism: 1, 2
- Heparan sulfate degradation: 1, 1
- Inorganic ion metabolism: 1, 1
- Glycosphingolipid metabolism: 1, 2
- Arachidonic acid metabolism: 1, 2
- D-Arginine and D-ornithine metabolism: 1, 2
- Cyanoamino acid metabolism: 1, 3
- Oxidative phosphorylation: 1, 2
- Lipoate metabolism: 1, 2
- Phosphatidylinositol phosphate metabolism: 1, 1
- Carbon fixation in photosynthetic organisms: 1, 1